bin79.mdl (vicru93/Community-scale-metabolic-modelling-in-AD): biotin biosynthesis I
Organism: an organism or community that the file does not name
7 reactions and 8 genes.
The model file names no subsystems; reactions are grouped by the subsystem or pathway that their identifiers have in BiGG, VMH, KEGG or MetaCyc, so a group may be only a fragment of its pathway.

1. 3-oxo-glutaryl-[acp] methyl ester synthase (rxn47768_c0)
   Malonyl-acyl-carrierprotein- + Malonyl-acp-methyl-ester <=> CO2 + ACP + 3-Ketoglutaryl-ACP-methyl-ester  (cytosol)
   Genes: bin79.fa_assembly.RAST.CDS.510_mRNA and bin79.fa_assembly.RAST.CDS.510

2. 3-oxo-glutaryl-[acp] methyl ester reductase (rxn21857_c0), EC 1.1.1.100
   NADPH + H+ + 3-Ketoglutaryl-ACP-methyl-ester <=> NADP + 3-Hydroxyglutaryl-ACP-methyl-ester  (cytosol)
   Genes: bin79.fa_assembly.RAST.CDS.512

3. RXN-11477 (rxn21858_c0), EC 4.2.1.59
   3-Hydroxyglutaryl-ACP-methyl-ester => H2O + Enoylglutaryl-ACP-methyl-esters  (cytosol)
   Genes: bin79.fa_assembly.RAST.CDS.985

4. RXN-11478 (rxn21859_c0), EC 1.3.1.10
   NADPH + H+ + Enoylglutaryl-ACP-methyl-esters <=> NADP + Glutaryl-ACP-methyl-esters  (cytosol)
   Genes: bin79.fa_assembly.RAST.CDS.525 and bin79.fa_assembly.RAST.CDS.525_mRNA

5. 3-oxo-pimeloyl-[acp] methyl ester reductase (rxn21861_c0), EC 1.1.1.100
   NADPH + H+ + 3-Ketopimeloyl-ACP-methyl-esters <=> NADP + 3-hydroxypimeloyl-ACP-methyl-esters  (cytosol)
   Genes: (bin79.fa_assembly.RAST.CDS.33 and bin79.fa_assembly.RAST.CDS.33_mRNA) or bin79.fa_assembly.RAST.CDS.512

6. RXN-11481 (rxn21862_c0), EC 4.2.1.59
   3-hydroxypimeloyl-ACP-methyl-esters => H2O + Enoylpimeloyl-ACP-methyl-esters  (cytosol)
   Genes: bin79.fa_assembly.RAST.CDS.985

7. RXN-11482 (rxn21863_c0), EC 1.3.1.10
   NADPH + H+ + Enoylpimeloyl-ACP-methyl-esters <=> NADP + O-[S-(6-methoxycarbonylhexanoyl)pantetheine-4'-phosphoryl]-L-serine(1-) residue  (cytosol)
   Genes: bin79.fa_assembly.RAST.CDS.525 and bin79.fa_assembly.RAST.CDS.525_mRNA

Genes: bin79.fa_assembly.RAST.CDS.512, bin79.fa_assembly.RAST.CDS.510_mRNA, bin79.fa_assembly.RAST.CDS.510, bin79.fa_assembly.RAST.CDS.33, bin79.fa_assembly.RAST.CDS.33_mRNA, bin79.fa_assembly.RAST.CDS.985, bin79.fa_assembly.RAST.CDS.525, bin79.fa_assembly.RAST.CDS.525_mRNA